One subsystem of Test_Vnatri (27410/group-assignment-2021-Group-69420-lycopene-production-in-S.cerevisiae), a genome-scale metabolic model of an organism or community that the file does not name: 12 reactions and 14 genes.
The model file names no subsystems; reactions are grouped by the subsystem or pathway that their identifiers have in BiGG, VMH, KEGG or MetaCyc, so a group may be only a fragment of its pathway.

1. 4 hydroxybenzoate NADPHoxygen oxidoreductase  3 hydroxylating, EC 1.14.13.33
   4-Hydroxybenzoate + H+ + NADPH + O2 → H2O + NADP+ + 3,4-Dihydroxybenzoate  (cytosol)
   Genes: WP_020334249.1

2. Protocatechuate 3 4 dioxygenase, EC 1.13.11.3
   O2 + 3,4-Dihydroxybenzoate → 2 H+ + Cis,cis-Butadiene-1,2,4-tricarboxylate  (cytosol)
   Genes: WP_020335956.1

3. MUCCY kt, EC 5.5.1.2
   H+ + Cis,cis-Butadiene-1,2,4-tricarboxylate → 4-Carboxymuconolactone  (cytosol)

4. 4CMLCL kt, EC 4.1.1.44
   H+ + 4-Carboxymuconolactone → CO2 + 5-Oxo-4,5-dihydrofuran-2-acetate  (cytosol)
   Genes: WP_174522158.1

5. Mucolactone isomerase, EC 5.3.3.4
   Mucolactone ⇌ 5-Oxo-4,5-dihydrofuran-2-acetate  (cytosol)
   Genes: WP_014233845.1

6. 3-oxoadipate enol-lactone hydrolase, EC 3.1.1.24
   H2O + 5-Oxo-4,5-dihydrofuran-2-acetate → H+ + 3-Oxoadipate  (cytosol)
   Genes: WP_014231330.1 or WP_020334201.1

7. 3-oxoadipate CoA-transferase, EC 2.8.3.6
   Succinyl-CoA + 3-Oxoadipate → 3-Oxoadipyl-CoA + Succinate  (cytosol)
   Genes: WP_020334203.1

8. Benzoate 1,2-dioxygenase, EC 1.14.12.10
   H+ + NADH + O2 + Benzoate → NAD+ + Cis-1,2-Dihydroxycyclohexa-3,5-diene-1-carboxylate  (cytosol)
   Genes: (WP_020334208.1 and WP_020334209.1) or (WP_020334207.1 and WP_020334208.1 and WP_020334209.1)

9. 1,2-dihydrodihydroxybenzoate dehydrogenase, EC 1.3.1.25
   NAD+ + Cis-1,2-Dihydroxycyclohexa-3,5-diene-1-carboxylate → CO2 + NADH + Catechol  (cytosol)
   Genes: WP_020334210.1

10. Catechol 1,2-dioxygenase;, EC 1.13.11.1
   O2 + Catechol → 2 H+ + Cis,cis-Muconate  (cytosol)
   Genes: WP_020334206.1

11. Muconate cycloisomerase, EC 5.5.1.1
   H+ + Cis,cis-Muconate ⇌ Mucolactone  (cytosol)
   Genes: WP_020334205.1

12. Dehydroshikimate dehydratase, EC 4.2.1.118
   3-Dehydroshikimate → H2O + 3,4-Dihydroxybenzoate  (cytosol)
   Genes: WP_020334238.1

Subsystem: Aromatic Compounds Degradation, B Ketoadipate pathway